One subsystem of RA6 (SystemsBioinformatics/pub-data), a genome-scale metabolic model of Pseudomonas putida KT2440: 14 reactions and 20 genes.

reaction | equation | compartment | EC | gene rule | PMID
L-tryptophan:oxygen 2-oxidoreductase (decarboxylating) | Oxygen + L-Tryptophan → H2O + CO2 + (Indol-3-yl)acetamide | system | 1.13.12.3 | PP_0383 | -
Indole-3-acetamide amidohydrolase | H2O + (Indol-3-yl)acetamide → Ammonia + Indole-3-acetate | system | 3.5.1.4 | PP_2932 | -
Indole-3-acetaldehyde:NAD+ oxidoreductase | H2O + NAD+ + Indole-3-acetaldehyde ⇌ NADH + H+ + Indole-3-acetate | system | 1.2.1.3 | PP_2487 or PP_3646 or PP_1948 or PP_5372 or PP_2694 or PP_5120 or PP_5258 | -
L-Tryptophan decarboxy-lyase | L-Tryptophan ⇌ CO2 + Tryptamine | system | 4.1.1.28 | PP_2552 | -
Tryptamine:oxygen oxidoreductase(deaminating) | H2O + Oxygen + Tryptamine → Ammonia + Hydrogen peroxide + Indole-3-acetaldehyde | system | 1.4.3.4, 1.4.3.22 | PP_4983 or PP_4155 | -
2-oxoadipate dehydrogenase complex | NAD+ + CoA + 2-Oxoadipate → NADH + CO2 + H+ + Glutaryl-CoA | system | 1.2.4.2, 1.8.1.4, 2.3.1.61 | PP_4189 | -
Hydorogen-peroxide:hydrogen-peroxide oxidoreductase | 4 Oxygen + 2 3-Hydroxyanthranilate → 2 Hydrogen peroxide + 2 H+ + 2 O2.- + Cinnavalininate | system | 1.11.1.6, 1.11.1.21 | PP_0481 or PP_0115 or PP_2887 or PP_3668 | -
5-Hydroxy-L-tryptophan decarboxy-lyase | 5-Hydroxy-L-tryptophan ⇌ CO2 + Serotonin | system | 4.1.1.28 | PP_2552 | -
5-Hydroxytryptamine:oxygen oxidoreductase(deaminating)(flavin-containing) | H2O + Oxygen + Serotonin ⇌ Ammonia + Hydrogen peroxide + 5-Hydroxyindoleacetaldehyde | system | 1.4.3.4 | PP_4983 or PP_4155 | -
5-Hydroxyindoleacetaldehyde:NAD+ oxidoreductase | H2O + NAD+ + 5-Hydroxyindoleacetaldehyde ⇌ NADH + H+ + 5-Hydroxyindoleacetate | system | 1.2.1.3 | PP_2487 or PP_3646 or PP_1948 or PP_5372 or PP_2694 or PP_5120 or PP_5258 | -
3-Indoleacetonitrile aminohydrolase | 2 H2O + 3-Indoleacetonitrile → Ammonia + Indole-3-acetate | system | 3.5.5.1 | PP_0939 or PP_4463 or PP_0382 | -
2-Aminomuconate semialdehyde:NAD+ 6-oxidoreductase | H2O + NAD+ + 2-Aminomuconate semialdehyde ⇌ NADH + H+ + 2-Aminomuconate | system | 1.2.1.32 | PP_2487 or PP_3646 or PP_1948 | -
3-Hydroxykynurenamine:oxygen oxidoreductase(deaminating)(flavin-containing) | Oxygen + 3-Hydroxykynurenamine → Ammonia + Hydrogen peroxide + 4,8-Dihydroxyquinoline | system | 1.4.3.4 | PP_4983 or PP_4155 | -
5-Hydroxykynurenamine decarboxy-lyase | 5-Hydroxykynurenine → CO2 + 5-Hydroxykynurenamine | system | 4.1.1.28 | PP_2552 | -

Subsystem: Tryptophan metabolism